One subsystem of gapfilled_cpd00087_c0 (C-CoMP-STC/GEM-mit1002), a genome-scale metabolic model of an organism or community that the file does not name: 3 reactions and 7 genes.
The model file names no subsystems; reactions are grouped by the subsystem or pathway that their identifiers have in BiGG, VMH, KEGG or MetaCyc, so a group may be only a fragment of its pathway.

1. thiosulfate:cyanide sulfurtranserase, EC 2.8.1.1
   HCN + H2S2O3 <-> H+ + Sulfite + Thiocyanate  (cytosol)
   Genes: 61

2. hydrogen-sulfide:NADP+ oxidoreductase, EC 1.8.1.2, 1.8.2.2
   3 H2O + 3 NADP + H2S <-> 3 NADPH + 3 H+ + Sulfite  (cytosol)
   Genes: 3267 and 3266

3. adenosine 3',5'-bisphosphate,sulfite:oxidized-thioredoxin oxidoreductase (3'-phosphoadenosine-5'-phosphosulfate -forming), EC 1.8.4.8
   3-phosphoadenylylsulfate + trdrd -> Adenosine 3-5-bisphosphate + H+ + Sulfite + trdox  (cytosol)
   Genes: 3265 or 2127 or 500 or 1266

Subsystem: Sulfur metabolism